One subsystem of AGORA2 Bacillus atrophaeus 1942, a genome-scale metabolic model of Bacillus atrophaeus 1942, version 2.01: 198 reactions and 77 genes (part 1 of 2).

1. anteisoheptadecanoyl-UDP-glucosyltransferase (monoglucosyl)
   1,2-Dianteisoheptadecanoyl-sn-glycerol + UDPglucose <=> proton + Monoglucosyl-1,2 dianteisoheptadecanoylglycerol + UDP  (cytosol)
   Genes: BATR1942_RS08315 or BATR1942_RS04245

2. anteisoheptadecanoyl-UDP-glucosyltransferase (diglucosyl)
   Monoglucosyl-1,2 dianteisoheptadecanoylglycerol + UDPglucose <=> Diglucosyl-1,2 dianteisoheptadecanoylglycerol + proton + UDP  (cytosol)
   Genes: BATR1942_RS04245 or BATR1942_RS08315

3. 14-methyl-hexa-decanoyl-ACP[acyl-carrier-protein] transferase, EC 2.3.1.180
   14-methyl-hexa-decanoyl-ACP + Coenzyme A <=> acyl carrier protein + fa12coa,Anteiso-C17:0 CoA Anteisoheptadecanoyl-CoA  (cytosol)
   Genes: WP_003328849.1 or BATR1942_RS06150 or BATR1942_RS07085 or WP_003328979.1 or BATR1942_RS06155 or BATR1942_RS06145 or BATR1942_RS05545

4. 2-methylbutanoyl-CoA[acyl-carrier-protein] transferase, EC 2.3.1.180
   2-methylbutanoyl-CoA(4-) + acyl carrier protein <=> 2-methylbutanoyl-ACP,2-methylbutyryl-ACP + Coenzyme A  (cytosol)
   Genes: BATR1942_RS06145 or BATR1942_RS05545 or WP_003328849.1 or BATR1942_RS07085 or BATR1942_RS06150 or WP_003328979.1 or BATR1942_RS06155

5. 12-methyl-tetra-decanoyl-ACP[acyl-carrier-protein] transferase, EC 2.3.1.180
   12-methyl-tetra-decanoyl-ACP + Coenzyme A <=> acyl carrier protein + fa4coa,Anteiso-C15:0 CoA Anteisopentadecanoyl-CoA  (cytosol)
   Genes: BATR1942_RS06155 or WP_003328979.1 or BATR1942_RS07085 or BATR1942_RS06150 or WP_003328849.1 or BATR1942_RS05545 or BATR1942_RS06145

6. 2-methylpropionyl-CoA[acyl-carrier-protein] transferase, EC 2.3.1.180
   acyl carrier protein + isobutyryl-CoA(4-) <=> 2-methylpropionyl-ACP,isobutyryl-ACP + Coenzyme A  (cytosol)
   Genes: BATR1942_RS05545 or BATR1942_RS06145 or BATR1942_RS06155 or WP_003328979.1 or BATR1942_RS06150 or BATR1942_RS07085 or WP_003328849.1

7. 14-methyl-pentadecanoyl-ACP[acyl-carrier-protein] transferase, EC 2.3.1.180
   14-methyl-pentadecanoyl-ACP + Coenzyme A <=> acyl carrier protein + fa6coa,Iso-C16:0 CoA Isohexadecanoyl-CoA  (cytosol)
   Genes: BATR1942_RS06145 or BATR1942_RS05545 or WP_003328849.1 or BATR1942_RS07085 or BATR1942_RS06150 or WP_003328979.1 or BATR1942_RS06155

8. 15-methyl-hexa-decanoyl-ACP[acyl-carrier-protein] transferase, EC 2.3.1.180
   15-methyl-hexa-decanoyl-ACP + Coenzyme A <=> acyl carrier protein + fa11coa, Iso-C17:0 CoA Isoheptadecanoyl-CoA  (cytosol)
   Genes: BATR1942_RS06145 or BATR1942_RS05545 or BATR1942_RS06150 or BATR1942_RS07085 or WP_003328849.1 or BATR1942_RS06155 or WP_003328979.1

9. 13-methyl-tetra-decanoyl-ACP[acyl-carrier-protein] transferase, EC 2.3.1.180
   13-methyl-tetra-decanoyl-ACP + Coenzyme A <=> acyl carrier protein + fa3coa,Iso-C15:0 CoA Isopentadecanoyl-CoA  (cytosol)
   Genes: BATR1942_RS06145 or BATR1942_RS05545 or WP_003328849.1 or BATR1942_RS07085 or BATR1942_RS06150 or WP_003328979.1 or BATR1942_RS06155

10. 12-methyl-tridecanoyl-ACP[acyl-carrier-protein] transferase, EC 2.3.1.180
   12-methyl-tridecanoyl-ACP + Coenzyme A <=> acyl carrier protein + fa1coa,Iso-C14:0 CoA Isotetradecanoyl-CoA  (cytosol)
   Genes: BATR1942_RS06150 or BATR1942_RS07085 or WP_003328849.1 or BATR1942_RS06155 or WP_003328979.1 or BATR1942_RS06145 or BATR1942_RS05545

11. 3-methylbutanoyl-CoA[acyl-carrier-protein] transferase, EC 2.3.1.180
   acyl carrier protein + Isovaleryl-CoA <=> 3-methylbutanoyl-ACP,isovaleryl-ACP + Coenzyme A  (cytosol)
   Genes: BATR1942_RS05545 or BATR1942_RS06145 or WP_003328979.1 or BATR1942_RS06155 or WP_003328849.1 or BATR1942_RS07085 or BATR1942_RS06150

12. hexadecanoyl-ACP[acyl-carrier-protein] transferase, EC 2.3.1.180
   Coenzyme A + Palmitoyl-ACP (n-C16:0ACP) <=> acyl carrier protein + Palmitoyl-CoA (n-C16:0CoA)  (cytosol)
   Genes: WP_003328849.1 or BATR1942_RS06150 or BATR1942_RS07085 or WP_003328979.1 or BATR1942_RS06155 or BATR1942_RS06145 or BATR1942_RS05545

13. stearyl-ACP[acyl-carrier-protein] transferase, EC 2.3.1.180
   Coenzyme A + Octadecanoyl-ACP (n-C18:0ACP) <=> acyl carrier protein + Stearoyl-CoA (n-C18:0CoA)  (cytosol)
   Genes: BATR1942_RS05545 or BATR1942_RS06145 or BATR1942_RS06155 or WP_003328979.1 or BATR1942_RS06150 or BATR1942_RS07085 or WP_003328849.1

14. tetradecanoyl-ACP[acyl-carrier-protein] transferase, EC 2.3.1.180
   Coenzyme A + Myristoyl-ACP (n-C14:0ACP) <=> acyl carrier protein + Tetradecanoyl-CoA (n-C14:0CoA)  (cytosol)
   Genes: BATR1942_RS05545 or BATR1942_RS06145 or WP_003328979.1 or BATR1942_RS06155 or WP_003328849.1 or BATR1942_RS07085 or BATR1942_RS06150

15. myristoyl-1-acylglycerol-3-phosphate O-acyltransferase, EC 2.3.1.51
   1-tetradecanoyl-sn-glycerol 3-phosphate + Tetradecanoyl-CoA (n-C14:0CoA) => Coenzyme A + 1,2-ditetradecanoyl-sn-glycerol 3-phosphate  (cytosol)
   Genes: BATR1942_RS02355 or AAHT65_RS12060 [WP_003327800.1]

16. CDP-diacylglycerol synthetase (n-C14:0), EC 2.7.7.41
   CTP + proton + 1,2-ditetradecanoyl-sn-glycerol 3-phosphate => CDP-1,2-ditetradecanoylglycerol + Diphosphate  (cytosol)
   Genes: BATR1942_RS05865 or WP_003328909.1

17. Phosphatidylglycerol synthase (n-C14:0), EC 2.7.8.5
   CDP-1,2-ditetradecanoylglycerol + Glycerol 3-phosphate => CMP + proton + Phosphatidylglycerophosphate (ditetradecanoyl, n-C14:0)  (cytosol)
   Genes: BATR1942_RS06050 or pgsA [WP_003328870.1]

18. phosphatidylglycerol phosphate phosphatase (n-C14:0), EC 3.1.3.27
   Water + Phosphatidylglycerophosphate (ditetradecanoyl, n-C14:0) => Phosphatidylglycerol (ditetradecanoyl, n-C14:0) + hydrogenphosphate  (cytosol)
   Genes: AAHT65_RS01945 [WP_003327092.1] or WP_003325703.1

19. myristoyl-cardiolipin synthase, EC 2.7.8.-
   2 Phosphatidylglycerol (ditetradecanoyl, n-C14:0) <=> cardiolipin (tetratetradecanoyl, n-C14:0) + Glycerol  (cytosol)
   Genes: BATR1942_RS15870 or BATR1942_RS15895 or BATR1942_RS15575

20. palmitoyl-cardiolipin synthase, EC 2.7.8.-
   2 Phosphatidylglycerol (dihexadecanoyl, n-C16:0) <=> cardiolipin (tetrahexadecanoyl, n-C16:0) + Glycerol  (cytosol)
   Genes: BATR1942_RS15575 or BATR1942_RS15895 or BATR1942_RS15870

21. stearoyl-cardiolipin synthase, EC 2.7.8.-
   2 Phosphatidylglycerol (dioctadecanoyl, n-C18:0) <=> cardiolipin (tetraoctadecanoyl, n-C18:0) + Glycerol  (cytosol)
   Genes: BATR1942_RS15575 or BATR1942_RS15870 or BATR1942_RS15895

22. anteisopentadecanoyl-cardiolipin synthase, EC 2.7.8.-
   2 Phosphatidylglycerol (12-methyl-tetradecanoyl, anteiso-C15) <=> cardiolipin (12-methyl-tetradecanoyl, anteiso-C15) + Glycerol  (cytosol)
   Genes: BATR1942_RS15895 or BATR1942_RS15870 or BATR1942_RS15575

23. anteisoheptadecanoyl-cardiolipin synthase, EC 2.7.8.-
   2 Phosphatidylglycerol (14-methyl-hexadecanoyl, anteiso-C17) <=> cardiolipin (14-methyl-hexadecanoyl, anteiso-C17) + Glycerol  (cytosol)
   Genes: BATR1942_RS15575 or BATR1942_RS15870 or BATR1942_RS15895

24. isotetradecanoyl-cardiolipin synthase, EC 2.7.8.-
   2 Phosphatidylglycerol (12-methyltridecanoyl, iso-C14) <=> cardiolipin (12-methyl-tridecanoyl, iso-C14) + Glycerol  (cytosol)
   Genes: BATR1942_RS15870 or BATR1942_RS15895 or BATR1942_RS15575

25. isopentadecanoyl-cardiolipin synthase, EC 2.7.8.-
   2 Phosphatidylglycerol (13-methyltetradecanoyl, iso-C15) <=> cardiolipin (13-methyl-tetradecanoyl, iso-C15) + Glycerol  (cytosol)
   Genes: BATR1942_RS15870 or BATR1942_RS15895 or BATR1942_RS15575

26. isohexadecanoyl-cardiolipin synthase, EC 2.7.8.-
   2 Phosphatidylglycerol (14-methylpentadecanoyl, iso-C16) <=> cardiolipin (14-methyl-pentadecanoyl, iso-C16) + Glycerol  (cytosol)
   Genes: BATR1942_RS15575 or BATR1942_RS15870 or BATR1942_RS15895

27. isoheptadecanoyl-cardiolipin synthase, EC 2.7.8.-
   2 Phosphatidylglycerol (15-methyl-hexadecanoyl, iso-C17) <=> cardiolipin (15-methyl-hexadecanoyl, iso-C17) + Glycerol  (cytosol)
   Genes: BATR1942_RS15575 or BATR1942_RS15895 or BATR1942_RS15870

28. Glycerol dehydrogenase, EC 1.1.1.6
   Glycerol + Nicotinamide adenine dinucleotide => glycerone + proton + Nicotinamide adenine dinucleotide - reduced  (cytosol)
   Genes: (BATR1942_RS19065 or BATR1942_RS00325 or WP_034718396.1) or (BATR1942_RS19065 or BATR1942_RS00325 or WP_034718396.1)

29. Glycerol Kinase, EC 2.7.1.30
   ATP + Glycerol => ADP + Glycerol 3-phosphate + proton  (cytosol)
   Genes: WP_003327832.1 or BATR1942_RS02210

30. glycerol-3-phosphate acyltransferase (C12:0), EC 2.3.1.15
   Dodecanoyl-ACP (n-C12:0ACP) + Glycerol 3-phosphate => 1-acyl-sn-glycerol 3-phosphate(2-) + acyl carrier protein  (cytosol)
   Genes: plsY [WP_010788825.1] or (BATR1942_RS06825 and BATR1942_RS05540)

31. 1-tetradecanoyl-sn-glycerol 3-phosphate O-acyltransferase (n-C12:0), EC 2.3.1.51
   1-acyl-sn-glycerol 3-phosphate(2-) + Dodecanoyl-ACP (n-C12:0ACP) => acyl carrier protein + 1,2-didodecanoyl-sn-glycerol 3-phosphate  (cytosol)
   Genes: AAHT65_RS12060 [WP_003327800.1] or BATR1942_RS02355

32. CDP-diacylglycerol synthetase (n-C12:0), EC 2.7.7.41
   CTP + proton + 1,2-didodecanoyl-sn-glycerol 3-phosphate => CDP-1,2-didodecanoylglycerol + Diphosphate  (cytosol)
   Genes: WP_003328909.1 or BATR1942_RS05865

33. Phosphatidylglycerol synthase (n-C12:0), EC 2.7.8.5
   CDP-1,2-didodecanoylglycerol + Glycerol 3-phosphate => CMP + proton + Phosphatidylglycerophosphate (didodecanoyl, n-C12:0)  (cytosol)
   Genes: BATR1942_RS06050 or pgsA [WP_003328870.1]

34. phosphatidylglycerol phosphate phosphatase (n-C14:0), EC 3.1.3.27
   Water + Phosphatidylglycerophosphate (didodecanoyl, n-C12:0) => Phosphatidylglycerol (didodecanoyl, n-C12:0) + hydrogenphosphate  (cytosol)
   Genes: WP_003325703.1 or AAHT65_RS01945 [WP_003327092.1]

35. Phosphatidylserine syntase (n-C12:0), EC 2.7.8.8
   CDP-1,2-didodecanoylglycerol + L-serine => CMP + proton + phosphatidylserine (didodecanoyl, n-C12:0)  (cytosol)
   Genes: pssA [WP_003327934.1] or BATR1942_RS19085

36. Phosphatidylserine decarboxylase (n-C12:0), EC 4.1.1.65
   proton + phosphatidylserine (didodecanoyl, n-C12:0) => Carbon dioxide + phosphatidylethanolamine (didodecanoyl, n-C12:0)  (cytosol)
   Genes: BATR1942_RS19095 or WP_003327937.1

37. Lysophospholipase L1 (2-acylglycerophosphotidate, n-C12:0), EC 3.1.1.5
   1-acyl-sn-glycerol 3-phosphate(2-) + Water => laurate + Glycerol 3-phosphate + proton  (cytosol)
   Genes: BATR1942_RS12400

38. glycerol-3-phosphate acyltransferase (C14:0), EC 2.3.1.15
   Glycerol 3-phosphate + Myristoyl-ACP (n-C14:0ACP) => 1-tetradecanoyl-sn-glycerol 3-phosphate + acyl carrier protein  (cytosol)
   Genes: plsY [WP_010788825.1] or (BATR1942_RS05540 and BATR1942_RS06825)

39. 1-tetradecanoyl-sn-glycerol 3-phosphate O-acyltransferase (n-C14:0), EC 2.3.1.51
   1-tetradecanoyl-sn-glycerol 3-phosphate + Myristoyl-ACP (n-C14:0ACP) => acyl carrier protein + 1,2-ditetradecanoyl-sn-glycerol 3-phosphate  (cytosol)
   Genes: AAHT65_RS12060 [WP_003327800.1] or BATR1942_RS02355

40. Lysophospholipase L1 (2-acylglycerophosphotidate, n-C14:0), EC 3.1.1.5
   1-tetradecanoyl-sn-glycerol 3-phosphate + Water => Glycerol 3-phosphate + proton + tetradecanoate (n-C14:0)  (cytosol)
   Genes: BATR1942_RS12400

41. glycerol-3-phosphate acyltransferase (C14:1), EC 2.3.1.15
   Glycerol 3-phosphate + cis-tetradec-7-enoyl-[acyl-carrier protein] (n-C14:1) => 1-tetradec-7-enoyl-sn-glycerol 3-phosphate + acyl carrier protein  (cytosol)
   Genes: plsY [WP_010788825.1] or (BATR1942_RS06825 and BATR1942_RS05540)

42. 1-tetradec-7-enoyl-sn-glycerol 3-phosphate O-acyltransferase (n-C14:1), EC 2.3.1.51
   1-tetradec-7-enoyl-sn-glycerol 3-phosphate + cis-tetradec-7-enoyl-[acyl-carrier protein] (n-C14:1) => acyl carrier protein + 1,2-ditetradec-7-enoyl-sn-glycerol 3-phosphate  (cytosol)
   Genes: AAHT65_RS12060 [WP_003327800.1] or BATR1942_RS02355

43. CDP-diacylglycerol synthetase (n-C14:1), EC 2.7.7.41
   CTP + proton + 1,2-ditetradec-7-enoyl-sn-glycerol 3-phosphate => CDP-1,2-ditetradec-7-enoylglycerol + Diphosphate  (cytosol)
   Genes: BATR1942_RS05865 or WP_003328909.1

44. Phosphatidylglycerol synthase (n-C14:1), EC 2.7.8.5
   CDP-1,2-ditetradec-7-enoylglycerol + Glycerol 3-phosphate => CMP + proton + Phosphatidylglycerophosphate (ditetradec-7-enoyl, n-C14:1)  (cytosol)
   Genes: pgsA [WP_003328870.1] or BATR1942_RS06050

45. phosphatidylglycerol phosphate phosphatase (n-C14:1), EC 3.1.3.27
   Water + Phosphatidylglycerophosphate (ditetradec-7-enoyl, n-C14:1) => Phosphatidylglycerol (ditetradec-7-enoyl, n-C14:1) + hydrogenphosphate  (cytosol)
   Genes: AAHT65_RS01945 [WP_003327092.1] or WP_003325703.1

46. Phosphatidylserine syntase (n-C14:1), EC 2.7.8.8
   CDP-1,2-ditetradec-7-enoylglycerol + L-serine => CMP + proton + phosphatidylserine (ditetradec-7-enoyl, n-C14:1)  (cytosol)
   Genes: pssA [WP_003327934.1] or BATR1942_RS19085

47. Phosphatidylserine decarboxylase (n-C14:1), EC 4.1.1.65
   proton + phosphatidylserine (ditetradec-7-enoyl, n-C14:1) => Carbon dioxide + phosphatidylethanolamine (ditetradec-7-enoyl, n-C14:1)  (cytosol)
   Genes: WP_003327937.1 or BATR1942_RS19095

48. Lysophospholipase L1 (2-acylglycerophosphotidate, n-C14:1), EC 3.1.1.5
   1-tetradec-7-enoyl-sn-glycerol 3-phosphate + Water => Glycerol 3-phosphate + proton + tetradecenoate (n-C14:1)  (cytosol)
   Genes: BATR1942_RS12400

49. glycerol-3-phosphate acyltransferase (C16:0), EC 2.3.1.15
   Glycerol 3-phosphate + Palmitoyl-ACP (n-C16:0ACP) => 1-hexadecanoyl-sn-glycerol 3-phosphate + acyl carrier protein  (cytosol)
   Genes: plsY [WP_010788825.1] or (BATR1942_RS06825 and BATR1942_RS05540)

50. palmitoyl-1-acylglycerol-3-phosphate O-acyltransferase, EC 2.3.1.51
   1-hexadecanoyl-sn-glycerol 3-phosphate + Palmitoyl-CoA (n-C16:0CoA) => Coenzyme A + 1,2-dihexadecanoyl-sn-glycerol 3-phosphate  (cytosol)
   Genes: BATR1942_RS02355 or AAHT65_RS12060 [WP_003327800.1]

51. CDP-diacylglycerol synthetase (n-C16:0), EC 2.7.7.41
   CTP + proton + 1,2-dihexadecanoyl-sn-glycerol 3-phosphate => CDP-1,2-dihexadecanoylglycerol + Diphosphate  (cytosol)
   Genes: BATR1942_RS05865 or WP_003328909.1

52. Phosphatidylglycerol synthase (n-C16:0), EC 2.7.8.5
   CDP-1,2-dihexadecanoylglycerol + Glycerol 3-phosphate => CMP + proton + Phosphatidylglycerophosphate (dihexadecanoyl, n-C16:0)  (cytosol)
   Genes: pgsA [WP_003328870.1] or BATR1942_RS06050

53. phosphatidylglycerol phosphate phosphatase (n-C16:0), EC 3.1.3.27
   Water + Phosphatidylglycerophosphate (dihexadecanoyl, n-C16:0) => Phosphatidylglycerol (dihexadecanoyl, n-C16:0) + hydrogenphosphate  (cytosol)
   Genes: WP_003325703.1 or AAHT65_RS01945 [WP_003327092.1]

54. Phosphatidylserine syntase (n-C16:0), EC 2.7.8.8
   CDP-1,2-dihexadecanoylglycerol + L-serine => CMP + proton + phosphatidylserine (dihexadecanoyl, n-C16:0)  (cytosol)
   Genes: BATR1942_RS19085 or pssA [WP_003327934.1]

55. Phosphatidylserine decarboxylase (n-C16:0), EC 4.1.1.65
   proton + phosphatidylserine (dihexadecanoyl, n-C16:0) => Carbon dioxide + phosphatidylethanolamine (dihexadecanoyl, n-C16:0)  (cytosol)
   Genes: WP_003327937.1 or BATR1942_RS19095

56. 1-hexadecanoyl-sn-glycerol 3-phosphate O-acyltransferase (n-C16:0), EC 2.3.1.51
   1-hexadecanoyl-sn-glycerol 3-phosphate + Palmitoyl-ACP (n-C16:0ACP) => acyl carrier protein + 1,2-dihexadecanoyl-sn-glycerol 3-phosphate  (cytosol)
   Genes: AAHT65_RS12060 [WP_003327800.1] or BATR1942_RS02355

57. Lysophospholipase L1 (2-acylglycerophosphotidate, n-C16:0), EC 3.1.1.5
   1-hexadecanoyl-sn-glycerol 3-phosphate + Water => Glycerol 3-phosphate + proton + Hexadecanoate (n-C16:0)  (cytosol)
   Genes: BATR1942_RS12400

58. glycerol-3-phosphate acyltransferase (C16:1), EC 2.3.1.15
   Glycerol 3-phosphate + cis-hexadec-9-enoyl-[acyl-carrier protein] (n-C16:1) => 1-hexadec-9-enoyl-sn-glycerol 3-phosphate + acyl carrier protein  (cytosol)
   Genes: plsY [WP_010788825.1] or (BATR1942_RS06825 and BATR1942_RS05540)

59. 1-hexadec-7-enoyl-sn-glycerol 3-phosphate O-acyltransferase (n-C16:1), EC 2.3.1.51
   1-hexadec-9-enoyl-sn-glycerol 3-phosphate + cis-hexadec-9-enoyl-[acyl-carrier protein] (n-C16:1) => acyl carrier protein + 1,2-dihexadec-9-enoyl-sn-glycerol 3-phosphate  (cytosol)
   Genes: AAHT65_RS12060 [WP_003327800.1] or BATR1942_RS02355

60. CDP-diacylglycerol synthetase (n-C16:1), EC 2.7.7.41
   CTP + proton + 1,2-dihexadec-9-enoyl-sn-glycerol 3-phosphate => CDP-1,2-dihexadec-9-enoylglycerol + Diphosphate  (cytosol)
   Genes: BATR1942_RS05865 or WP_003328909.1

61. Phosphatidylglycerol synthase (n-C16:1), EC 2.7.8.5
   CDP-1,2-dihexadec-9-enoylglycerol + Glycerol 3-phosphate => CMP + proton + Phosphatidylglycerophosphate (dihexadec-9-enoyl, n-C16:1)  (cytosol)
   Genes: BATR1942_RS06050 or pgsA [WP_003328870.1]

62. phosphatidylglycerol phosphate phosphatase (n-C16:1), EC 3.1.3.27
   Water + Phosphatidylglycerophosphate (dihexadec-9-enoyl, n-C16:1) => Phosphatidylglycerol (dihexadec-9-enoyl, n-C16:1) + hydrogenphosphate  (cytosol)
   Genes: AAHT65_RS01945 [WP_003327092.1] or WP_003325703.1

63. Phosphatidylserine syntase (n-C16:1), EC 2.7.8.8
   CDP-1,2-dihexadec-9-enoylglycerol + L-serine => CMP + proton + phosphatidylserine (dihexadec-9-enoyl, n-C16:1)  (cytosol)
   Genes: BATR1942_RS19085 or pssA [WP_003327934.1]

64. Phosphatidylserine decarboxylase (n-C16:1), EC 4.1.1.65
   proton + phosphatidylserine (dihexadec-9-enoyl, n-C16:1) => Carbon dioxide + phosphatidylethanolamine (dihexadec-9enoyl, n-C16:1)  (cytosol)
   Genes: BATR1942_RS19095 or WP_003327937.1

65. Lysophospholipase L1 (2-acylglycerophosphotidate, n-C16:1), EC 3.1.1.5
   1-hexadec-9-enoyl-sn-glycerol 3-phosphate + Water => Glycerol 3-phosphate + proton + Hexadecenoate (n-C16:1)  (cytosol)
   Genes: BATR1942_RS12400

66. glycerol-3-phosphate acyltransferase (C18:0), EC 2.3.1.15
   Glycerol 3-phosphate + Octadecanoyl-ACP (n-C18:0ACP) => 1-octadecanoyl-sn-glycerol 3-phosphate + acyl carrier protein  (cytosol)
   Genes: plsY [WP_010788825.1] or (BATR1942_RS06825 and BATR1942_RS05540)

67. stearoyl-1-acylglycerol-3-phosphate O-acyltransferase, EC 2.3.1.51
   1-octadecanoyl-sn-glycerol 3-phosphate + Stearoyl-CoA (n-C18:0CoA) => Coenzyme A + 1,2-dioctadecanoyl-sn-glycerol 3-phosphate  (cytosol)
   Genes: BATR1942_RS02355 or AAHT65_RS12060 [WP_003327800.1]

68. CDP-diacylglycerol synthetase (n-C18:0), EC 2.7.7.41
   CTP + proton + 1,2-dioctadecanoyl-sn-glycerol 3-phosphate => CDP-1,2-dioctadecanoylglycerol + Diphosphate  (cytosol)
   Genes: BATR1942_RS05865 or WP_003328909.1

69. Phosphatidylglycerol synthase (n-C18:0), EC 2.7.8.5
   CDP-1,2-dioctadecanoylglycerol + Glycerol 3-phosphate => CMP + proton + Phosphatidylglycerophosphate (dioctadecanoyl, n-C18:0)  (cytosol)
   Genes: BATR1942_RS06050 or pgsA [WP_003328870.1]

70. phosphatidylglycerol phosphate phosphatase (n-C18:0), EC 3.1.3.27
   Water + Phosphatidylglycerophosphate (dioctadecanoyl, n-C18:0) => Phosphatidylglycerol (dioctadecanoyl, n-C18:0) + hydrogenphosphate  (cytosol)
   Genes: WP_003325703.1 or AAHT65_RS01945 [WP_003327092.1]

71. Phosphatidylserine syntase (n-C18:0), EC 2.7.8.8
   CDP-1,2-dioctadecanoylglycerol + L-serine => CMP + proton + phosphatidylserine (dioctadecanoyl, n-C18:0)  (cytosol)
   Genes: BATR1942_RS19085 or pssA [WP_003327934.1]

72. Phosphatidylserine decarboxylase (n-C18:0), EC 4.1.1.65
   proton + phosphatidylserine (dioctadecanoyl, n-C18:0) => Carbon dioxide + phosphatidylethanolamine (dioctadecanoyl, n-C18:0)  (cytosol)
   Genes: WP_003327937.1 or BATR1942_RS19095

73. 1-octadecanoyl-sn-glycerol 3-phosphate O-acyltransferase (n-C18:0), EC 2.3.1.51
   1-octadecanoyl-sn-glycerol 3-phosphate + Octadecanoyl-ACP (n-C18:0ACP) => acyl carrier protein + 1,2-dioctadecanoyl-sn-glycerol 3-phosphate  (cytosol)
   Genes: BATR1942_RS02355 or AAHT65_RS12060 [WP_003327800.1]

74. Lysophospholipase L1 (2-acylglycerophosphotidate, n-C18:0), EC 3.1.1.5
   1-octadecanoyl-sn-glycerol 3-phosphate + Water => Glycerol 3-phosphate + proton + octadecanoate (n-C18:0)  (cytosol)
   Genes: BATR1942_RS12400

75. glycerol-3-phosphate acyltransferase (C18:1), EC 2.3.1.15
   Glycerol 3-phosphate + cis-octadec-11-enoyl-[acyl-carrier protein] (n-C18:1) => 1-octadec-11-enoyl-sn-glycerol 3-phosphate + acyl carrier protein  (cytosol)
   Genes: plsY [WP_010788825.1] or (BATR1942_RS05540 and BATR1942_RS06825)

76. 1-octadec-7-enoyl-sn-glycerol 3-phosphate O-acyltransferase (n-C18:1), EC 2.3.1.51
   1-octadec-11-enoyl-sn-glycerol 3-phosphate + cis-octadec-11-enoyl-[acyl-carrier protein] (n-C18:1) => acyl carrier protein + 1,2-dioctadec-11-enoyl-sn-glycerol 3-phosphate  (cytosol)
   Genes: AAHT65_RS12060 [WP_003327800.1] or BATR1942_RS02355

77. CDP-diacylglycerol synthetase (n-C18:1), EC 2.7.7.41
   CTP + proton + 1,2-dioctadec-11-enoyl-sn-glycerol 3-phosphate => CDP-1,2-dioctadec-11-enoylglycerol + Diphosphate  (cytosol)
   Genes: BATR1942_RS05865 or WP_003328909.1

78. Phosphatidylglycerol synthase (n-C18:1), EC 2.7.8.5
   CDP-1,2-dioctadec-11-enoylglycerol + Glycerol 3-phosphate => CMP + proton + Phosphatidylglycerophosphate (dioctadec-11-enoyl, n-C18:1)  (cytosol)
   Genes: BATR1942_RS06050 or pgsA [WP_003328870.1]

79. phosphatidylglycerol phosphate phosphatase (n-C18:1), EC 3.1.3.27
   Water + Phosphatidylglycerophosphate (dioctadec-11-enoyl, n-C18:1) => Phosphatidylglycerol (dioctadec-11-enoyl, n-C18:1) + hydrogenphosphate  (cytosol)
   Genes: AAHT65_RS01945 [WP_003327092.1] or WP_003325703.1

80. Phosphatidylserine syntase (n-C18:1), EC 2.7.8.8
   CDP-1,2-dioctadec-11-enoylglycerol + L-serine => CMP + proton + phosphatidylserine (dioctadec-11-enoyl, n-C18:1)  (cytosol)
   Genes: BATR1942_RS19085 or pssA [WP_003327934.1]

81. Phosphatidylserine decarboxylase (n-C18:1), EC 4.1.1.65
   proton + phosphatidylserine (dioctadec-11-enoyl, n-C18:1) => Carbon dioxide + phosphatidylethanolamine (dioctadec-11-enoyl, n-C18:1)  (cytosol)
   Genes: WP_003327937.1 or BATR1942_RS19095

82. Lysophospholipase L1 (2-acylglycerophosphotidate, n-C18:1), EC 3.1.1.5
   1-octadec-11-enoyl-sn-glycerol 3-phosphate + Water => Glycerol 3-phosphate + proton + octadecenoate (n-C18:1)  (cytosol)
   Genes: BATR1942_RS12400

83. anteisopentadecanoyl-glycerol-3-phosphate O-acyltransferase, EC 2.3.1.15
   fa4coa,Anteiso-C15:0 CoA Anteisopentadecanoyl-CoA + Glycerol 3-phosphate + proton => 1-anteisopentadecanoyl-sn-glycerol 3-phosphate (12-methyl-tetradecanoyl, anteiso-C15) + Coenzyme A  (cytosol)
   Genes: plsY [WP_010788825.1] or (BATR1942_RS05540 and BATR1942_RS06825)

84. anteisopentadecanoyl-1-acylglycerol-3-phosphate O-acyltransferase, EC 2.3.1.51
   1-anteisopentadecanoyl-sn-glycerol 3-phosphate (12-methyl-tetradecanoyl, anteiso-C15) + fa4coa,Anteiso-C15:0 CoA Anteisopentadecanoyl-CoA => Coenzyme A + proton + 1,2-dianteisopentadecanoyl-sn-glycerol 3-phosphate (12-methyl-tetradecanoyl, anteiso-C15)  (cytosol)
   Genes: BATR1942_RS02355 or AAHT65_RS12060 [WP_003327800.1]

85. anteisopentadecanoyl-phosphatidate cytidylyltransferase, EC 2.7.7.41
   CTP + proton + 1,2-dianteisopentadecanoyl-sn-glycerol 3-phosphate (12-methyl-tetradecanoyl, anteiso-C15) => CDP-1,2-dianteisopentadecanoylglycerol (12-methyl-tetradecanoyl, anteiso-C15) + Diphosphate  (cytosol)
   Genes: BATR1942_RS05865 or WP_003328909.1

86. anteisopentadecanoyl-CDPdiacylglycerolsn-glycerol-3-phosphate 3-phosphatidyltransferase, EC 2.7.8.5
   CDP-1,2-dianteisopentadecanoylglycerol (12-methyl-tetradecanoyl, anteiso-C15) + Glycerol 3-phosphate => CMP + proton + Phosphatidylglycerophosphate (12-methyl-tetradecanoyl, anteiso-C15)  (cytosol)
   Genes: BATR1942_RS06050 or pgsA [WP_003328870.1]

87. anteisopentadecanoyl-Phosphatidylglycerophosphate phosphohydrolase, EC 3.1.3.27
   Water + Phosphatidylglycerophosphate (12-methyl-tetradecanoyl, anteiso-C15) => Phosphatidylglycerol (12-methyl-tetradecanoyl, anteiso-C15) + hydrogenphosphate  (cytosol)
   Genes: AAHT65_RS01945 [WP_003327092.1] or WP_003325703.1

88. anteisopentadecanoyl-CDPdiacylglycerol-serine O-phosphatidyltransferase, EC 2.7.8.8
   CDP-1,2-dianteisopentadecanoylglycerol (12-methyl-tetradecanoyl, anteiso-C15) + L-serine => CMP + proton + Phosphatidylserine (12-methyl-tetradecanoyl, anteiso-C15)  (cytosol)
   Genes: pssA [WP_003327934.1] or BATR1942_RS19085

89. anteisopentadecanoyl-phosphatidylserine decarboxylase, EC 4.1.1.65
   proton + Phosphatidylserine (12-methyl-tetradecanoyl, anteiso-C15) => Carbon dioxide + Phosphatidylethanolamine (12-methyl-tetradecanoyl, anteiso-C15)  (cytosol)
   Genes: BATR1942_RS19095 or WP_003327937.1

90. anteisoheptadecanoyl-glycerol-3-phosphate O-acyltransferase, EC 2.3.1.15
   fa12coa,Anteiso-C17:0 CoA Anteisoheptadecanoyl-CoA + Glycerol 3-phosphate => 1-anteisoheptadecanoyl-sn-glycerol 3-phosphate (14-methyl-hexadecanoyl, anteiso-C17) + Coenzyme A  (cytosol)
   Genes: plsY [WP_010788825.1] or (BATR1942_RS05540 and BATR1942_RS06825)

91. anteisoheptadecanoyl-1-acylglycerol-3-phosphate O-acyltransferase, EC 2.3.1.51
   1-anteisoheptadecanoyl-sn-glycerol 3-phosphate (14-methyl-hexadecanoyl, anteiso-C17) + fa12coa,Anteiso-C17:0 CoA Anteisoheptadecanoyl-CoA => Coenzyme A + 1,2-dianteisoheptadecanoyl-sn-glycerol 3-phosphate (14-methyl-hexadecanoyl, anteiso-C17)  (cytosol)
   Genes: BATR1942_RS02355 or AAHT65_RS12060 [WP_003327800.1]

92. anteisoheptadecanoyl-phosphatidate cytidylyltransferase, EC 2.7.7.41
   CTP + proton + 1,2-dianteisoheptadecanoyl-sn-glycerol 3-phosphate (14-methyl-hexadecanoyl, anteiso-C17) => CDP-1,2-dianteisoheptadecanoylglycerol (14-methyl-hexadecanoyl, anteiso-C17) + Diphosphate  (cytosol)
   Genes: BATR1942_RS05865 or WP_003328909.1

93. anteisoheptadecanoyl-CDPdiacylglycerolsn-glycerol-3-phosphate 3-phosphatidyltransferase, EC 2.7.8.5
   CDP-1,2-dianteisoheptadecanoylglycerol (14-methyl-hexadecanoyl, anteiso-C17) + Glycerol 3-phosphate => CMP + proton + Phosphatidylglycerophosphate (14-methyl-hexadecanoyl, anteiso-C17)  (cytosol)
   Genes: BATR1942_RS06050 or pgsA [WP_003328870.1]

94. anteisoheptadecanoyl-Phosphatidylglycerophosphate phosphohydrolase, EC 3.1.3.27
   Water + Phosphatidylglycerophosphate (14-methyl-hexadecanoyl, anteiso-C17) => Phosphatidylglycerol (14-methyl-hexadecanoyl, anteiso-C17) + hydrogenphosphate  (cytosol)
   Genes: AAHT65_RS01945 [WP_003327092.1] or WP_003325703.1

95. anteisoheptadecanoyl-CDPdiacylglycerol-serine O-phosphatidyltransferase, EC 2.7.8.8
   CDP-1,2-dianteisoheptadecanoylglycerol (14-methyl-hexadecanoyl, anteiso-C17) + L-serine => CMP + proton + Phosphatidylserine (14-methyl-hexadecanoyl, anteiso-C17)  (cytosol)
   Genes: BATR1942_RS19085 or pssA [WP_003327934.1]

96. anteisoheptadecanoyl-phosphatidylserine decarboxylase, EC 4.1.1.65
   proton + Phosphatidylserine (14-methyl-hexadecanoyl, anteiso-C17) => Carbon dioxide + Phosphatidylethanolamine (14-methyl-hexadecanoyl, anteiso-C17)  (cytosol)
   Genes: WP_003327937.1 or BATR1942_RS19095

97. isotetradecanoyl-glycerol-3-phosphate O-acyltransferase, EC 2.3.1.15
   Glycerol 3-phosphate + proton + fa1coa,Iso-C14:0 CoA Isotetradecanoyl-CoA => 1-isotetradecanoyl-sn-glycerol 3-phosphate (12-methyl-tridecanoyl, iso-C14) + Coenzyme A  (cytosol)
   Genes: plsY [WP_010788825.1] or (BATR1942_RS06825 and BATR1942_RS05540)

Subsystem: Glycerophospholipid metabolism